O-Antigen repeat unit biosynthesis - Brucella canis HSK A52141
KEGG pathway bsk00542
Organism: Brucella canis HSK A52141 (Prokaryotes > Bacteria > Alphaproteobacteria > Brucella)
Projected from a reference pathway through KEGG orthologs, so not all of it need apply to this organism.
Class: Metabolism > Glycan biosynthesis and metabolism

Genes
- BCA52141_II0582: UDP-N-acetylmuramyl pentapeptide phosphotransferase/UDP-N-acetylglucosamine-1-phosphate transferase [K02851; EC 2.7.8.33, 2.7.8.35]
